Cardiolipin Biosynthesis CL(15:0/a-17:0/i-19:0/a-21:0) (SMP0663287)

Organism: Rattus norvegicus
Category: Metabolite Pathway / Metabolic
Propagated by homology from SMP0222774

Summary:
Cardiolipin (CL) is an important component of the inner mitochondrial membrane where it constitutes about 20% of the total lipid composition. It is essential for the optimal function of numerous enzymes that are involved in mitochondrial energy metabolism (Wikipedia). Cardiolipin biosynthesis occurs mainly in the mitochondria, but there also exists an alternative synthesis route for CDP-diacylglycerol that takes place in the endoplasmic reticulum. This second route may supplement this pathway. All membrane-localized enzymes are coloured dark green in the image. First, dihydroxyacetone phosphate (or glycerone phosphate) from glycolysis is used by the cytosolic enzyme glycerol-3-phosphate dehydrogenase [NAD(+)] to synthesize sn-glycerol 3-phosphate. Second, the mitochondrial outer membrane enzyme glycerol-3-phosphate acyltransferase esterifies an acyl-group to the sn-1 position of sn-glycerol 3-phosphate to form 1-acyl-sn-glycerol 3-phosphate (lysophosphatidic acid or LPA). Third, the enzyme 1-acyl-sn-glycerol-3-phosphate acyltransferase converts LPA into phosphatidic acid (PA or 1,2-diacyl-sn-glycerol 3-phosphate) by esterifying an acyl-group to the sn-2 position of the glycerol backbone. PA is then transferred to the inner mitochondrial membrane to continue cardiolipin synthesis. Fourth, magnesium-dependent phosphatidate cytidylyltransferase catalyzes the conversion of PA into CDP-diacylglycerol. Fifth, CDP-diacylglycerol--glycerol-3-phosphate 3-phosphatidyltransferase synthesizes phosphatidylglycerophosphate (PGP). Sixth, phosphatidylglycerophosphatase and protein-tyrosine phosphatase dephosphorylates PGP to form phosphatidylglycerol (PG). Last, cardiolipin synthase catalyzes the synthesis of cardiolipin by transferring a phosphatidyl group from a second CDP-diacylglycerol to PG. It requires a divalent metal cation cofactor.

References:
PMID 15057822, PMID 22673903, PMID 15489334, PMID 15632090